One subsystem of AGORA2 Staphylococcus aureus M1367, a genome-scale metabolic model of Staphylococcus aureus M1367, version 2.01: 190 reactions and 148 genes (part 2 of 2).

- ATP [cytosol] + Glycylproline [extracellular space] + H2O [cytosol] → ADP [cytosol] + Glycylproline [cytosol] + H+ [cytosol] + phosphate [cytosol]. Glycyl-L-proline transport via ABC system, encoded by (U7Y_RS06335 or U7Y_RS06315) or (U7Y_RS06345 or U7Y_RS06305) or (U7Y_RS06310 or U7Y_RS06330) or U7Y_RS14030 or (U7Y_RS06325 or U7Y_RS06320 or U7Y_RS16330).
- ATP [cytosol] + Glycyl-L-tyrosine [extracellular space] + H2O [cytosol] → ADP [cytosol] + Glycyl-L-tyrosine [cytosol] + H+ [cytosol] + phosphate [cytosol]. Glycyl-L-tyrosine transport via ABC system, encoded by (U7Y_RS06335 or U7Y_RS06315) or (U7Y_RS06345 or U7Y_RS06305) or (U7Y_RS06310 or U7Y_RS06330) or U7Y_RS14030 or (U7Y_RS06325 or U7Y_RS06320 or U7Y_RS16330).
- Glycine [extracellular space] + H+ [extracellular space] ⇌ Glycine [cytosol] + H+ [cytosol]. Glycine Reversible Transport via Proton Symport, encoded by 1158490.3.1219_7.peg or 1158490.3.1951_7.peg.
- H2O [extracellular space] ⇌ H2O [cytosol]. H2O Transport via Diffusion, no gene assigned.
- Hydrogen sulfide [extracellular space] ⇌ Hydrogen sulfide [cytosol]. h2s transport (diffusion), no gene assigned.
- ATP [cytosol] + H2O [cytosol] + Protoheme [extracellular space] → ADP [cytosol] + H+ [cytosol] + Protoheme [cytosol] + phosphate [cytosol]. Heme transport via ABC system (EC 3.6.3.41), encoded by U7Y_RS12630 and U7Y_RS12625 and (U7Y_RS12635 or U7Y_RS06550 or U7Y_RS15730).
- ATP [cytosol] + H2O [cytosol] + Hg2+ [cytosol] → ADP [cytosol] + H+ [cytosol] + Hg2+ [extracellular space] + phosphate [cytosol]. Mercury (Hg+2) ABC transporter, encoded by U7Y_RS14470.
- L-histidine [cytosol] ⇌ L-histidine [extracellular space]. Transport of L-Histidine by Y+ Transporter, encoded by 1158490.3.1830_16.peg.
- H+ [extracellular space] + L-isoleucine [extracellular space] ⇌ H+ [cytosol] + L-isoleucine [cytosol]. L-isoleucine reversible transport via proton symport, encoded by U7Y_RS16650 or U7Y_RS16080 or U7Y_RS08375.
- L-isoleucine [extracellular space] + Sodium [extracellular space] → L-isoleucine [cytosol] + Sodium [cytosol]. Transport of L-Isoleucine  via Sodium Symport, encoded by 1158490.3.2508_27.peg or 1158490.3.865_27.peg.
- H+ [extracellular space] + Inosine [extracellular space] ⇌ H+ [cytosol] + Inosine [cytosol]. Inosine Transport in via Proton Symport, Reversible, encoded by U7Y_RS04135.
- Lactose [extracellular space] + Phosphoenolpyruvate [cytosol] → Lactose 6-phosphate [cytosol] + Pyruvate [cytosol]. Lactose transport via PEP:Pyr PTS (EC 2.8.3.1), encoded by U7Y_RS12700 or U7Y_RS12705 or U7Y_RS12700.
- H+ [extracellular space] + L-leucine [extracellular space] ⇌ H+ [cytosol] + L-leucine [cytosol]. L-leucine reversible transport via proton symport, encoded by U7Y_RS08375 or U7Y_RS16080 or U7Y_RS16650.
- L-leucine [extracellular space] + Sodium [extracellular space] → L-leucine [cytosol] + Sodium [cytosol]. Transport of L-Leucine via Sodium Symport, encoded by 1158490.3.2508_27.peg or 1158490.3.865_27.peg.
- H+ [extracellular space] + L-lysine [cytosol] → H+ [cytosol] + L-lysine [extracellular space]. L-lysine transport out via proton antiport (cytoplasm to extracellular), encoded by U7Y_RS05510.
- H+ [extracellular space] + L-lactate [extracellular space] ⇌ H+ [cytosol] + L-lactate [cytosol]. L-Lactate Reversible Transport via Proton Symport, encoded by U7Y_RS15705 or U7Y_RS13545.
- L-malate [extracellular space] + Sodium [extracellular space] ⇌ L-malate [cytosol] + Sodium [cytosol]. na1[c]/malate symporter, encoded by U7Y_RS15150.
- H+ [extracellular space] + L-malate [extracellular space] ⇌ H+ [cytosol] + L-malate [cytosol]. L-malate reversible transport via proton symport, encoded by U7Y_RS15150.
- ATP [cytosol] + H2O [cytosol] + Maltohexaose [extracellular space] → ADP [cytosol] + H+ [cytosol] + Maltohexaose [cytosol] + phosphate [cytosol]. maltohexaose transport via ABC system, encoded by U7Y_RS16225 or U7Y_RS16230 or U7Y_RS16215 or U7Y_RS16220.
- ATP [cytosol] + H2O [cytosol] + maltotriose [extracellular space] → ADP [cytosol] + H+ [cytosol] + maltotriose [cytosol] + phosphate [cytosol]. Maltotriose transport via ABC system (EC 3.6.3), encoded by U7Y_RS16230 and U7Y_RS16220 and U7Y_RS16225 and U7Y_RS16215.
- ATP [cytosol] + H2O [cytosol] + Maltose [extracellular space] → ADP [cytosol] + H+ [cytosol] + Maltose [cytosol] + phosphate [cytosol]. maltose transport via ABC system (EC 3.6.3.19), encoded by U7Y_RS16215 or U7Y_RS16215 or (U7Y_RS16225 and U7Y_RS16220 and U7Y_RS16230).
- Maltose [extracellular space] + Phosphoenolpyruvate [cytosol] → Maltose 6-phosphate [cytosol] + Pyruvate [cytosol]. maltose transport via PEP:Pyr PTS, encoded by U7Y_RS06775 and U7Y_RS16355 and unknown gene and U7Y_RS16355.
- D-Mannose 6-phosphate [extracellular space] + 2 phosphate [cytosol] → D-Mannose 6-phosphate [cytosol] + 2 phosphate [extracellular space]. Mannose-6-phosphate transport via phosphate antiport, encoded by U7Y_RS16255.
- ATP [cytosol] + H2O [cytosol] + D-Mannose [extracellular space] → ADP [cytosol] + H+ [cytosol] + D-Mannose [cytosol] + phosphate [cytosol]. mannose transport via ABC transporter, no gene assigned.
- D-Mannose [extracellular space] + Phosphoenolpyruvate [cytosol] → D-Mannose 6-phosphate [cytosol] + Pyruvate [cytosol]. D-mannose transport via PEP:Pyr PTS, encoded by U7Y_RS14890 and U7Y_RS14890 and U7Y_RS06775 and U7Y_RS14890 and unknown gene.
- ATP [cytosol] + H2O [cytosol] + L-methionyl-L-alanine [extracellular space] → ADP [cytosol] + H+ [cytosol] + L-methionyl-L-alanine [cytosol] + phosphate [cytosol]. L-methionyl-L-alanine transport via ABC system, encoded by (U7Y_RS06335 or U7Y_RS06315) or (U7Y_RS06305 or U7Y_RS06345) or (U7Y_RS06330 or U7Y_RS06310) or U7Y_RS14030 or (U7Y_RS06320 or U7Y_RS16330 or U7Y_RS06325).
- ATP [cytosol] + H2O [cytosol] + D-Methionine [extracellular space] → ADP [cytosol] + H+ [cytosol] + D-Methionine [cytosol] + phosphate [cytosol]. D-methionine transport via ABC system, encoded by (U7Y_RS17285 or U7Y_RS05575) and (U7Y_RS17290 or U7Y_RS05580) and unknown gene.
- ATP [cytosol] + H2O [cytosol] + L-Methionine Sulfoxide [extracellular space] → ADP [cytosol] + H+ [cytosol] + L-Methionine Sulfoxide [cytosol] + phosphate [cytosol]. L-methionine S-oxide transport via ABC system, encoded by unknown gene and (U7Y_RS17290 or U7Y_RS05580) and (U7Y_RS17285 or U7Y_RS05575).
- ATP [cytosol] + H2O [cytosol] + L-methionine-R-sulfoxide [extracellular space] → ADP [cytosol] + H+ [cytosol] + L-methionine-R-sulfoxide [cytosol] + phosphate [cytosol]. L-methionine R-oxide transport via ABC system, encoded by (U7Y_RS05580 or U7Y_RS17290) and unknown gene and (U7Y_RS05575 or U7Y_RS17285).
- ATP [cytosol] + H2O [cytosol] + L-methionine [extracellular space] → ADP [cytosol] + H+ [cytosol] + L-methionine [cytosol] + phosphate [cytosol]. L-methionine transport via ABC system, encoded by 1158490.3.2191_28.peg or 1158490.3.2193_26.peg or 1158490.3.2638_23.peg or 1158490.3.300_23.peg.
- H+ [extracellular space] + L-methionine [extracellular space] ⇌ H+ [cytosol] + L-methionine [cytosol]. L-methionine reversible transport via proton symport, encoded by 1158490.3.1840.peg.
- Menaquinone 8 [cytosol] ⇌ Menaquinone 8 [extracellular space]. Menaquinone Secretion/ Uptake (Menaquinone 8), no gene assigned.
- D-Mannitol [extracellular space] + Phosphoenolpyruvate [cytosol] → D-Mannitol 1-phosphate [cytosol] + Pyruvate [cytosol]. mannitol transport via PEP:Pyr PTS, encoded by U7Y_RS12490 and unknown gene and U7Y_RS12490 and U7Y_RS06775 and U7Y_RS12500.
- ATP [cytosol] + H2O [cytosol] + Mn2+ [extracellular space] → ADP [cytosol] + H+ [cytosol] + Mn2+ [cytosol] + phosphate [cytosol]. manganese transport via ABC system (EC 3.6.3.35), encoded by U7Y_RS04665 and unknown gene and U7Y_RS04670 and U7Y_RS04675.
- H+ [extracellular space] + Mn2+ [extracellular space] → H+ [cytosol] + Mn2+ [cytosol]. manganese transport in via proton symport, encoded by U7Y_RS06880.
- Menaquinone 7 [cytosol] → Menaquinone 7 [extracellular space]. Menaquinone 7 secretion, no gene assigned.
- H+ [cytosol] + Nicotinate [cytosol] ⇌ H+ [extracellular space] + Nicotinate [extracellular space]. Nicotinic acid transport by proton symport reversible, no gene assigned.
- H+ [extracellular space] + Sodium [cytosol] → H+ [cytosol] + Sodium [extracellular space]. sodium transport out via proton antiport, encoded by (U7Y_RS06415 or U7Y_RS13895 or U7Y_RS04660) or ((U7Y_RS04660 or U7Y_RS13895 or U7Y_RS06415) and U7Y_RS13215).
- H+ [cytosol] + Nicotinamide [cytosol] ⇌ H+ [extracellular space] + Nicotinamide [extracellular space]. Nicotinamide transport by proton symport reversible, no gene assigned.
- Ammonium [extracellular space] ⇌ Ammonium [cytosol]. Transport of Ammonium ion (EC 3.2.1.18), no gene assigned.
- ATP [cytosol] + H2O [cytosol] + nickel [extracellular space] → ADP [cytosol] + H+ [cytosol] + nickel [cytosol] + phosphate [cytosol]. nickel transport via ABC system (EC 3.6.3.24), encoded by U7Y_RS18310 or U7Y_RS18315.
- H+ [extracellular space] + Nitrate [extracellular space] → H+ [cytosol] + Nitrate [cytosol]. nitrate transport in via proton symport, encoded by U7Y_RS13640.
- Nitrite [cytosol] + Nitrate [extracellular space] → Nitrite [extracellular space] + Nitrate [cytosol]. nitrate transport in via nitrite antiport, encoded by 1158490.3.1902_15.peg.
- O2 [extracellular space] → O2 [cytosol]. O2 transport in via diffusion, no gene assigned.
- ATP [cytosol] + H2O [cytosol] + Lead [cytosol] → ADP [cytosol] + H+ [cytosol] + Lead [extracellular space] + phosphate [cytosol]. Lead (Pb+2) ABC transporter, encoded by U7Y_RS14470.
- Pimelate [extracellular space] ⇌ Pimelate [cytosol]. pimelate transport via diffusion, reversible, no gene assigned.
- ATP [cytosol] + H2O [cytosol] + phosphate [extracellular space] → ADP [cytosol] + H+ [cytosol] + 2 phosphate [cytosol]. phosphate transport via ABC system (EC 3.6.3.27), encoded by U7Y_RS08270 and U7Y_RS08275 and U7Y_RS08280 and U7Y_RS08285.
- H+ [extracellular space] + phosphate [extracellular space] → H+ [cytosol] + phosphate [cytosol]. PIt6b irreversible, encoded by U7Y_RS04830.
- 3 Sodium [extracellular space] + phosphate [extracellular space] → 3 Sodium [cytosol] + phosphate [cytosol]. PIt7ir, encoded by U7Y_RS15680.
- Sodium [extracellular space] + (R)-Pantothenate [extracellular space] → Sodium [cytosol] + (R)-Pantothenate [cytosol]. Pantothenate sodium symporter, encoded by 1158490.3.1438_1.peg.
- H+ [cytosol] + Diphosphate [cytosol] → H+ [extracellular space] + Diphosphate [extracellular space]. Diphosphate export via proton symport, encoded by U7Y_RS04830.
- L-proline [extracellular space] ⇌ L-proline [cytosol]. Transport of Proline via Pat4, encoded by U7Y_RS04390.
- H+ [extracellular space] + L-proline [extracellular space] → H+ [cytosol] + L-proline [cytosol]. L proline transport in via proton symport, encoded by U7Y_RS04390.
- Sodium [extracellular space] + L-proline [extracellular space] → Sodium [cytosol] + L-proline [cytosol]. Na+/Proline-L Symporter, encoded by U7Y_RS11350.
- ATP [cytosol] + H2O [cytosol] + Putrescine [extracellular space] → ADP [cytosol] + H+ [cytosol] + phosphate [cytosol] + Putrescine [cytosol]. Putrescine-ABC transport (EC 3.6.3.31), encoded by unknown genes and U7Y_RS06865 and U7Y_RS06860 and unknown gene and U7Y_RS06855 and U7Y_RS06850.
- H+ [extracellular space] + Riboflavin [extracellular space] ⇌ H+ [cytosol] + Riboflavin [cytosol]. riboflavin transport in via proton symport reversible, encoded by U7Y_RS08745.
- Phosphoenolpyruvate [cytosol] + Salicin [extracellular space] → Pyruvate [cytosol] + Salicin 6-phosphate [cytosol]. salicin transport via PEP:Pyr PTS, encoded by unknown gene and U7Y_RS06775 and unknown genes.
- Phosphoenolpyruvate [cytosol] + D-glucitol [extracellular space] → Pyruvate [cytosol] + D-Sorbitol 6-phosphate [cytosol]. D sorbitol transport via PEPPyr PTS, encoded by U7Y_RS06775 and unknown genes.
- H+ [extracellular space] + L-serine [extracellular space] ⇌ H+ [cytosol] + L-serine [cytosol]. L-serine reversible transport via proton symport, encoded by U7Y_RS13890 or U7Y_RS10090.
- ATP [cytosol] + H2O [cytosol] + Siroheme [extracellular space] → ADP [cytosol] + H+ [cytosol] + phosphate [cytosol] + Siroheme [cytosol]. Siroheme transport via ABC system, no gene assigned.
- H+ [extracellular space] + sulfate [extracellular space] ⇌ H+ [cytosol] + sulfate [cytosol]. sulfate transport in via proton symport, no gene assigned.
- ATP [cytosol] + H2O [cytosol] + Spermidine [extracellular space] → ADP [cytosol] + H+ [cytosol] + phosphate [cytosol] + Spermidine [cytosol]. spermidine transport via ABC system (EC 3.6.3.31), encoded by U7Y_RS06850 and U7Y_RS06855 and unknown gene and U7Y_RS06860 and U7Y_RS06865 and unknown genes.
- H+ [extracellular space] + Succinate [extracellular space] ⇌ H+ [cytosol] + Succinate [cytosol]. succinate transport via proton symport, no gene assigned.
- Phosphoenolpyruvate [cytosol] + Sucrose [extracellular space] → Pyruvate [cytosol] + Sucrose 6-phosphate [cytosol]. sucrose transport via PEP:Pyr PTS (EC 2.7.1.69), encoded by unknown gene and U7Y_RS13600 and U7Y_RS13600 and U7Y_RS06775.
- H+ [extracellular space] + Thymidine [extracellular space] ⇌ H+ [cytosol] + Thymidine [cytosol]. Thymidine Transport in via Proton Symport Reversible, encoded by U7Y_RS04135.
- Sodium [extracellular space] + Thymidine [extracellular space] → Sodium [cytosol] + Thymidine [cytosol]. Thymidine Transport in via Sodium Symport, encoded by U7Y_RS16685.
- ATP [cytosol] + H2O [cytosol] + Thiamin [extracellular space] → ADP [cytosol] + H+ [cytosol] + phosphate [cytosol] + Thiamin [cytosol]. thiamine transport via ABC system, no gene assigned.
- Thiamin [extracellular space] ⇌ Thiamin [cytosol]. Thiamine Transprot (Passive - Red Blood Cell), no gene assigned.
- H+ [extracellular space] + Trimethylamine N-oxide [extracellular space] ⇌ H+ [cytosol] + Trimethylamine N-oxide [cytosol]. Trimethylamine N-oxide transport via proton symport, reversible, no gene assigned.
- H+ [extracellular space] + trimethylamine [extracellular space] ⇌ H+ [cytosol] + trimethylamine [cytosol]. Trimethylamine transport via proton symport, reversible, no gene assigned.
- Phosphoenolpyruvate [cytosol] + Trehalose [extracellular space] → Pyruvate [cytosol] + alpha,alpha-Trehalose 6-phosphate [cytosol]. trehalose transport via PEP:Pyr PTS (EC 2.7.1.69), encoded by U7Y_RS17345 and U7Y_RS06775 and U7Y_RS17345 and unknown gene.
- H+ [extracellular space] + uracil [extracellular space] → H+ [cytosol] + uracil [cytosol]. uracil transport in via proton symport, encoded by U7Y_RS07345.
- Urea [extracellular space] ⇌ Urea [cytosol]. Urea Transport via Facilitate Diffusion, encoded by U7Y_RS13150.
- H+ [extracellular space] + Uridine [extracellular space] ⇌ H+ [cytosol] + Uridine [cytosol]. Uridine Transport in via Proton Symport Reversible, encoded by U7Y_RS04135.
- Sodium [extracellular space] + Uridine [extracellular space] → Sodium [cytosol] + Uridine [cytosol]. Uridine Transport in via Sodium Symport, encoded by U7Y_RS16685.
- H+ [extracellular space] + L-valine [extracellular space] ⇌ H+ [cytosol] + L-valine [cytosol]. L-valine reversible transport via proton symport, encoded by U7Y_RS08375 or U7Y_RS16080 or U7Y_RS16650.
- Sodium [extracellular space] + L-valine [extracellular space] → Sodium [cytosol] + L-valine [cytosol]. L-Valine Transport in via Sodium Symport, encoded by 1158490.3.2508_27.peg or 1158490.3.865_27.peg.
- H+ [extracellular space] + Xanthine [extracellular space] → H+ [cytosol] + Xanthine [cytosol]. xanthine transport in via proton symport, encoded by 1158490.3.2591.peg.
- ATP [cytosol] + H2O [cytosol] + Zinc [extracellular space] → ADP [cytosol] + H+ [cytosol] + phosphate [cytosol] + Zinc [cytosol]. zinc transport via ABC system (EC 3.6.3.5), encoded by U7Y_RS09415 and U7Y_RS09410 and unknown gene.
- L-glutamate [extracellular space] + Sodium [extracellular space] → L-glutamate [cytosol] + Sodium [cytosol]. Major Facilitator (Mfs) Tcdb:2.A.18.6.3, encoded by U7Y_RS13435.
- formaldehyde [extracellular space] ⇌ formaldehyde [cytosol]. Free Diffusion, no gene assigned.
- Chloride [extracellular space] ⇌ Chloride [cytosol]. Major Facilitator(MFS) TCDB:2.A.1.14.6, no gene assigned.
- 7-Aminoclonazepam [extracellular space] ⇌ 7-Aminoclonazepam [cytosol]. 7-Aminoclonazepam transport, reversible, hypothetical reaction, no gene assigned.
- 7-Amino Nitrozepam [extracellular space] ⇌ 7-Amino Nitrozepam [cytosol]. 7-Amino Nitrozepam transport, reversible, hypothetical reaction, no gene assigned.
- Chloramphenicol [extracellular space] ⇌ Chloramphenicol [cytosol]. Chloramphenicol transport, reversible, hypothetical reaction, no gene assigned.
- Clonazepam [extracellular space] ⇌ Clonazepam [cytosol]. Clonazepam transport, reversible, hypothetical reaction, no gene assigned.
- Nitrosochloramphenicol [extracellular space] ⇌ Nitrosochloramphenicol [cytosol]. Nitrosochloramphenicol transport, reversible, hypothetical reaction, no gene assigned.
- Nitrazepam, Benzalin, Neozepam [extracellular space] ⇌ Nitrazepam, Benzalin, Neozepam [cytosol]. Nitrazepam transport, reversible, hypothetical reaction, no gene assigned.
- Adenosylcobalamin [extracellular space] + ATP [cytosol] + H2O [cytosol] → Adenosylcobalamin [cytosol] + ADP [cytosol] + H+ [cytosol] + phosphate [cytosol]. Adenosylcobalamin transport via ABC system, encoded by 1158490.3.1692_55.peg or 1158490.3.98_55.peg.
- Adenosylcobalamin [cytosol] → Adenosylcobalamin [extracellular space]. Release of B12 by SIMPle Diffusion, no gene assigned.
- ATP [cytosol] + Cob(I)alamin [extracellular space] + H2O [cytosol] → ADP [cytosol] + Cob(I)alamin [cytosol] + H+ [cytosol] + phosphate [cytosol]. Cob(1)alamin transport via ABC system (EC 3.6.3.33), no gene assigned.
- Cob(I)alamin [cytosol] → Cob(I)alamin [extracellular space]. Cobalamin secretion, no gene assigned.
- ATP [cytosol] + Cu2+ [extracellular space] + H2O [cytosol] → ADP [cytosol] + Cu2+ [cytosol] + H+ [cytosol] + phosphate [cytosol]. Copper transport via ABC system (EC 3.6.3.4), encoded by U7Y_RS14470.
- ATP [cytosol] + Cu2+ [cytosol] + H2O [cytosol] → ADP [cytosol] + Cu2+ [extracellular space] + H+ [cytosol] + phosphate [cytosol]. Copper export via ATPase (EC 3.6.3, 3.6.3.4), encoded by U7Y_RS14470.
- ATP [cytosol] + H2O [cytosol] + potassium [extracellular space] → ADP [cytosol] + H+ [extracellular space] + potassium [cytosol] + phosphate [cytosol]. H+/K+ Gastric/Non-Gastric P-ATPase And ABC ATPase (EC 3.6.3.10, 3.6.3.12), encoded by (U7Y_RS12125 or U7Y_RS15545) or (U7Y_RS15540 or U7Y_RS12130) or (U7Y_RS15550 or U7Y_RS12120).
- potassium [extracellular space] ⇌ potassium [cytosol]. potassium transport via uniport reversible (facilitated diffusion), no gene assigned.
- H+ [extracellular space] + potassium [cytosol] → H+ [cytosol] + potassium [extracellular space]. potassium proton antiporter irreversible, encoded by U7Y_RS06795.
- potassium [cytosol] + Ammonium [extracellular space] → potassium [extracellular space] + Ammonium [cytosol]. ammonium transport out via K+ antiport, encoded by U7Y_RS11930.
- ATP [cytosol] + H2O [cytosol] + magnesium [extracellular space] → ADP [cytosol] + H+ [cytosol] + magnesium [cytosol] + phosphate [cytosol]. magnesium transport via ABC system (EC 3.6.3.2), no gene assigned.
- magnesium [cytosol] ⇌ magnesium [extracellular space]. magnesium transport in/out via permease (no H+), encoded by U7Y_RS13445 or U7Y_RS13595.
- ATP [cytosol] + H2O [cytosol] + D-ribose [cytosol] → ADP [cytosol] + H+ [cytosol] + phosphate [cytosol] + D-ribose [extracellular space]. D-ribose transport out via ABC system, encoded by unknown genes and U7Y_RS16490 and unknown gene.
- ATP [cytosol] + H2O [cytosol] + D-ribose [extracellular space] → ADP [cytosol] + H+ [cytosol] + phosphate [cytosol] + D-ribose [cytosol]. D-ribose transport via ABC system (EC 3.6.3.17), encoded by (U7Y_RS16490 and unknown genes or U7Y_RS16495.

Subsystem: Transport, extracellular